O-Antigen nucleotide sugar biosynthesis - Enterobacter cloacae ECNIH2
KEGG pathway ecle00541
Organism: Enterobacter cloacae ECNIH2 (Prokaryotes > Bacteria > Enterobacteria > Enterobacter)
Projected from a reference pathway through KEGG orthologs, so not all of it need apply to this organism.
Class: Metabolism > Glycan biosynthesis and metabolism

dTDP-D-Fuc4NAc biosynthesis, Glc-1P => dTDP-D-Fuc4NAc (module M01025, complete in this genome)
Step 1: D-Glucose 1-phosphate => dTDP-glucose. dTTP + D-Glucose 1-phosphate <=> Diphosphate + dTDP-glucose (R02328, EC 2.7.7.24). Catalysed by glucose-1-phosphate thymidylyltransferase: ECNIH2_15040.
Step 2: dTDP-glucose => dTDP-4-oxo-6-deoxy-D-glucose. dTDP-glucose <=> dTDP-4-oxo-6-deoxy-D-glucose + H2O (R06513, EC 4.2.1.46). Catalysed by dTDP-glucose 4,6-dehydratase: ECNIH2_15045.
Step 3: dTDP-4-oxo-6-deoxy-D-glucose => dTDP-4-amino-4,6-dideoxy-D-galactose. dTDP-4-amino-4,6-dideoxy-D-galactose + 2-Oxoglutarate <=> dTDP-4-oxo-6-deoxy-D-glucose + L-Glutamate (R04438, EC 2.6.1.59). Catalysed by dTDP-4-amino-4,6-dideoxygalactose transaminase: ECNIH2_01470.
Step 4: dTDP-4-amino-4,6-dideoxy-D-galactose => dTDP-4-acetamido-4,6-dideoxy-alpha-D-galactose. Acetyl-CoA + dTDP-4-amino-4,6-dideoxy-D-galactose <=> CoA + dTDP-4-acetamido-4,6-dideoxy-alpha-D-galactose (R10142, EC 2.3.1.210). Catalysed by dTDP-4-amino-4,6-dideoxy-D-galactose acyltransferase: ECNIH2_01465.

GDP-L-Fuc biosynthesis, GDP-Man => GDP-L-Fuc (module M01016, complete in this genome)
Step 1: GDP-mannose => GDP-4-dehydro-6-deoxy-D-mannose. GDP-mannose <=> GDP-4-dehydro-6-deoxy-D-mannose + H2O (R00888, EC 4.2.1.47). Catalysed by GDPmannose 4,6-dehydratase: ECNIH2_15150.
Step 2: GDP-4-dehydro-6-deoxy-D-mannose => GDP-L-fucose. GDP-L-fucose + NADP+ <=> GDP-4-dehydro-6-deoxy-D-mannose + NADPH + H+ (R05692, EC 1.1.1.271). Catalysed by GDP-L-fucose synthase: ECNIH2_15145.

UDP-ManNAcA biosynthesis, UDP-GlcNAc => UDP-ManNAcA (module M01014, complete in this genome)
Step 1: UDP-N-acetyl-alpha-D-glucosamine <=> UDP-N-acetyl-D-mannosamine (R00420, EC 5.1.3.14). Catalysed by UDP-N-acetylglucosamine 2-epimerase (non-hydrolysing): ECNIH2_01455.
Step 2: UDP-N-acetyl-D-mannosamine => UDP-N-acetyl-D-mannosaminouronate. UDP-N-acetyl-D-mannosamine + 2 NAD+ + H2O <=> UDP-N-acetyl-D-mannosaminouronate + 2 NADH + 2 H+ (R03317, EC 1.1.1.336). Catalysed by UDP-N-acetyl-D-mannosaminuronic acid dehydrogenase: wecC (ECNIH2_01460).

Further reactions
* UDP-glucose => UDP-glucuronate. UDP-glucose + H2O + 2 NAD+ <=> UDP-glucuronate + 2 NADH + 2 H+ (R00286, EC 1.1.1.22). Catalysed by UDPglucose 6-dehydrogenase: ECNIH2_15035.
* D-Mannose 1-phosphate <=> GDP-mannose. GTP + D-Mannose 1-phosphate <=> Diphosphate + GDP-mannose (R00885, EC 2.7.7.13). Catalysed by mannose-1-phosphate guanylyltransferase: cpsB (ECNIH2_15130), cpsB (ECNIH2_15060).
* D-Glucose 1-phosphate <=> UDP-glucose. UTP + D-Glucose 1-phosphate <=> Diphosphate + UDP-glucose (R00289, EC 2.7.7.9). Catalysed by UTP--glucose-1-phosphate uridylyltransferase: ECNIH2_12740, ECNIH2_15095.
* N-Acetyl-alpha-D-glucosamine 1-phosphate => UDP-N-acetyl-alpha-D-glucosamine. UTP + N-Acetyl-alpha-D-glucosamine 1-phosphate <=> Diphosphate + UDP-N-acetyl-alpha-D-glucosamine (R00416, EC 2.7.7.23). Catalysed by bifunctional UDP-N-acetylglucosamine pyrophosphorylase / glucosamine-1-phosphate N-acetyltransferase: glmU (ECNIH2_00130).

Other genes on the map
* ECNIH2_07465: UDP-galactose-4-epimerase [K01784; EC 5.1.3.2]
* ECNIH2_15030: hypothetical protein [K08679; EC 5.1.3.6]
* ECNIH2_10365: mannose-6-phosphate isomerase [K01809; EC 5.3.1.8]
* ECNIH2_15125: phosphomannomutase [K01840; EC 5.4.2.8]
* ECNIH2_15055: phosphomannomutase [K01840; EC 5.4.2.8]

Modules complete in this genome
* CMP-KDO biosynthesis, ribulose-5P => CMP-KDO (M00063)
* ADP-LDmanHep biosynthesis, sedoheptulose-7P => ADP-LDmanHep (M00064)
* Und-P-alpha-L-Ara4N biosynthesis, UDP-Glc => UDP-L-Ara4FN => Und-P-alpha-L-Ara4N (M00761)
* GDP-L-Fuc biosynthesis, GDP-Man => GDP-L-Fuc (M01016)
* UDP-ManNAcA biosynthesis, UDP-GlcNAc => UDP-ManNAcA (M01014)
* dTDP-D-Fuc4NAc biosynthesis, Glc-1P => dTDP-D-Fuc4NAc (M01025)
